A KEGG organism pathway
Organism: Staphylococcus aureus subsp. aureus MW2 (CA-MRSA) (Prokaryotes > Bacteria > Bacilli > Staphylococcus)
Derived from the reference map by orthology, which does not show that the pathway is active here.

## Reactions
- di-trans,poly-cis-Undecaprenyl diphosphate => di-trans,poly-cis-Undecaprenyl phosphate. di-trans,poly-cis-Undecaprenyl diphosphate + H2O <=> di-trans,poly-cis-Undecaprenyl phosphate + Orthophosphate (R05627, EC 3.6.1.27). Catalysed by undecaprenyl-diphosphatase: bacA (MW0645).
- UDP-N-acetyl-D-glucosamine + di-trans,poly-cis-Undecaprenyl phosphate => beta-GlcNAc-P-undecaprenol. UDP-N-acetyl-D-glucosamine + di-trans,poly-cis-Undecaprenyl phosphate <=> UDP + beta-GlcNAc-P-undecaprenol (R12808). Catalysed by lipoteichoic acid polyisoprenyl-phosphate beta-N-acetylglucosaminyltransferase: ORFID:MW0666 (MW0666).
- beta-GlcNAc-P-undecaprenol + Polyglycerolphosphate lipoteichoic acid => (DAG)1 (Glc)2 (GlcNAc)1 (Gro)2 (*)1 (P)2. n beta-GlcNAc-P-undecaprenol + Polyglycerolphosphate lipoteichoic acid <=> n di-trans,poly-cis-Undecaprenyl phosphate + G13185 (R12811). Catalysed by lipoteichoic acid glycosylation protein: MW1125.
- D-Alanine + (DAG)1 (Glc)2 (GlcNAc)1 (Gro)2 (*)1 (P)2 => (Ala)1 (DAG)1 (Glc)2 (GlcNAc)1 (Gro)2 (*)1 (P)2. ATP + D-Alanine + G13185 <=> AMP + Diphosphate + G13186 (R12812, EC 6.1.1.13). Catalysed by D-alanine--poly(phosphoribitol) ligase subunit 1: dltA (MW0814); membrane protein involved in D-alanine export: dltB (MW0815); D-alanine transfer protein: dltD (MW0817); D-alanine--poly(phosphoribitol) ligase subunit 2: dltC (MW0816).
- D-Alanine + (DAG)1 (Gal)2 (Glc)1 (Gro)2 (*)1 (P)2 => (Ala)1 (DAG)1 (Gal)2 (Glc)1 (Gro)2 (*)1 (P)2. ATP + D-Alanine + G13192 <=> AMP + Diphosphate + G13193 (R12904, EC 6.1.1.13). Catalysed by D-alanine--poly(phosphoribitol) ligase subunit 1: dltA; membrane protein involved in D-alanine export: dltB; D-alanine transfer protein: dltD; D-alanine--poly(phosphoribitol) ligase subunit 2: dltC.
- UDP-N-acetyl-D-glucosamine + di-trans,poly-cis-Undecaprenyl phosphate => N-Acetyl-alpha-D-glucosaminyl-diphospho-ditrans,octacis-undecaprenol. UDP-N-acetyl-D-glucosamine + di-trans,poly-cis-Undecaprenyl phosphate <=> N-Acetyl-alpha-D-glucosaminyl-diphospho-ditrans,octacis-undecaprenol + UMP (R12859, EC 2.7.8.33). Catalysed by UDP-GlcNAc:undecaprenyl-phosphate/decaprenyl-phosphate GlcNAc-1-phosphate transferase: llm (MW0709).
- N-Acetyl-alpha-D-glucosaminyl-diphospho-ditrans,octacis-undecaprenol + UDP-N-acetyl-D-mannosamine => N-Acetyl-beta-D-mannosaminyl-(1->4)-N-acetyl-alpha-D-glucosaminyl-diphospho-ditrans,octacis-undecaprenol. UDP-N-acetyl-D-mannosamine + N-Acetyl-alpha-D-glucosaminyl-diphospho-ditrans,octacis-undecaprenol <=> N-Acetyl-beta-D-mannosaminyl-(1->4)-N-acetyl-alpha-D-glucosaminyl-diphospho-ditrans,octacis-undecaprenol + UDP (R06129, EC 2.4.1.187). Catalysed by N-acetylglucosaminyldiphosphoundecaprenol N-acetyl-beta-D-mannosaminyltransferase: tagA (MW0598).
- N-Acetyl-beta-D-mannosaminyl-(1->4)-N-acetyl-alpha-D-glucosaminyl-diphospho-ditrans,octacis-undecaprenol + CDP-glycerol => 4-O-[(2R)-1-Glycerophospho]-N-acetyl-beta-D-mannosaminyl-(1->4)-N-acetyl-alpha-D-glucosaminyl-diphospho-ditrans,octacis-undecaprenol. CDP-glycerol + N-Acetyl-beta-D-mannosaminyl-(1->4)-N-acetyl-alpha-D-glucosaminyl-diphospho-ditrans,octacis-undecaprenol <=> CMP + 4-O-[(2R)-1-Glycerophospho]-N-acetyl-beta-D-mannosaminyl-(1->4)-N-acetyl-alpha-D-glucosaminyl-diphospho-ditrans,octacis-undecaprenol (R12860, EC 2.7.8.44). Catalysed by teichoic acid glycerol-phosphate primase: tagB (MW0601).
- PolyGroP-WTA + UDP-D-glucose => alpha-Glycosylated WTA. n UDP-D-glucose + PolyGroP-WTA <=> n UDP + alpha-Glycosylated WTA (R12862, EC 2.4.1.52). Catalysed by poly(glycerol-phosphate) alpha-glucosyltransferase: ORFID:MW0519 (MW0519), ORFID:MW0520 (MW0520).
- D-Alanine + alpha-Glycosylated WTA => (Ala)1 (Glc)1 (GlcNAc)1 (Gro)2 (ManNAc)1 (*)1 (P)2 (PP-Und)1. ATP + D-Alanine + alpha-Glycosylated WTA <=> AMP + Diphosphate + G13180 (R12863, EC 6.1.1.13). Catalysed by D-alanine--poly(phosphoribitol) ligase subunit 1: dltA; membrane protein involved in D-alanine export: dltB; D-alanine transfer protein: dltD; D-alanine--poly(phosphoribitol) ligase subunit 2: dltC.
- CDP-ribitol + Und-PP-GlcNAc-ManNAc-GroP-RboP => PolyRboP-WTA. n CDP-ribitol + Und-PP-GlcNAc-ManNAc-GroP-RboP <=> n CMP + PolyRboP-WTA (R12865, EC 2.7.8.47). Catalysed by CDP-ribitol ribitolphosphotransferase / teichoic acid ribitol-phosphate polymerase: ORFID:MW0229 (MW0229), ORFID:MW0233 (MW0233).
- D-Alanine + beta-Glycosylated WTA => (Ala)1 (Glc)1 (GlcNAc)1 (Gro)1 (ManNAc)1 (Rib-ol)2 (*)1 (P)3 (PP-Und)1. ATP + D-Alanine + beta-Glycosylated WTA <=> AMP + Diphosphate + G13171 (R12867, EC 6.1.1.13). Catalysed by D-alanine--poly(phosphoribitol) ligase subunit 1: dltA; membrane protein involved in D-alanine export: dltB; D-alanine transfer protein: dltD; D-alanine--poly(phosphoribitol) ligase subunit 2: dltC.
- CDP-glycerol + 4-O-[(2R)-1-Glycerophospho]-N-acetyl-beta-D-mannosaminyl-(1->4)-N-acetyl-alpha-D-glucosaminyl-diphospho-ditrans,octacis-undecaprenol => (GlcNAc)1 (Gro)2 (ManNAc)1 (P)2 (PP-Und)1. CDP-glycerol + 4-O-[(2R)-1-Glycerophospho]-N-acetyl-beta-D-mannosaminyl-(1->4)-N-acetyl-alpha-D-glucosaminyl-diphospho-ditrans,octacis-undecaprenol <=> CMP + G13172 (R12868, EC 2.7.8.45). Catalysed by teichoic acid glycerol-phosphate transferase: ORFID:MW0230 (MW0230).
- (GlcNAc)1 (Gro)2 (ManNAc)1 (P)2 (PP-Und)1 + CDP-ribitol => (GlcNAc)1 (Gro)2 (ManNAc)1 (Rib-ol)1 (*)1 (P)3 (PP-Und)1. n CDP-ribitol + G13172 <=> n CMP + G13173 (R12869, EC 2.7.8.14). Catalysed by CDP-ribitol ribitolphosphotransferase / teichoic acid ribitol-phosphate polymerase: ORFID:MW0229, ORFID:MW0233.
- (GlcNAc)1 (Gro)2 (ManNAc)1 (Rib-ol)1 (*)1 (P)3 (PP-Und)1 + UDP-N-acetyl-D-glucosamine => alpha-O-GlcNAcylated WTA. n UDP-N-acetyl-D-glucosamine + G13173 <=> n UDP + alpha-O-GlcNAcylated WTA (R12870, EC 2.4.1.70). Catalysed by poly(ribitol-phosphate) alpha-N-acetylglucosaminyltransferase: ORFID:MW0919 (MW0919).
- D-Alanine + alpha-O-GlcNAcylated WTA => (Ala)1 (GlcNAc)2 (Gro)2 (ManNAc)1 (Rib-ol)1 (*)1 (P)3 (PP-Und)1. ATP + D-Alanine + alpha-O-GlcNAcylated WTA <=> AMP + Diphosphate + G13175 (R12871, EC 6.1.1.13). Catalysed by D-alanine--poly(phosphoribitol) ligase subunit 1: dltA; membrane protein involved in D-alanine export: dltB; D-alanine transfer protein: dltD; D-alanine--poly(phosphoribitol) ligase subunit 2: dltC.
- (GlcNAc)1 (Gro)2 (ManNAc)1 (Rib-ol)1 (*)1 (P)3 (PP-Und)1 + UDP-N-acetyl-D-glucosamine => beta-O-GlcNAcylated WTA. n UDP-N-acetyl-D-glucosamine + G13173 <=> n UDP + beta-O-GlcNAcylated WTA (R12872, EC 2.4.1.355). Catalysed by poly(ribitol-phosphate) beta-N-acetylglucosaminyltransferase: ORFID:MW0234 (MW0234).
- D-Alanine + beta-O-GlcNAcylated WTA => (Ala)1 (GlcNAc)2 (Gro)2 (ManNAc)1 (Rib-ol)1 (*)1 (P)3 (PP-Und)1. ATP + D-Alanine + beta-O-GlcNAcylated WTA <=> AMP + Diphosphate + G13177 (R12873, EC 6.1.1.13). Catalysed by D-alanine--poly(phosphoribitol) ligase subunit 1: dltA; membrane protein involved in D-alanine export: dltB; D-alanine transfer protein: dltD; D-alanine--poly(phosphoribitol) ligase subunit 2: dltC.
- D-Alanine + (GlcNAc)2 (Gro)2 (ManNAc)1 (Rib-ol)1 (*)1 (P)3 (PP-Und)1 => (Ala)1 (GlcNAc)2 (Gro)2 (ManNAc)1 (Rib-ol)1 (*)1 (P)3 (PP-Und)1. ATP + D-Alanine + G13178 <=> AMP + Diphosphate + G13179 (R12875, EC 6.1.1.13). Catalysed by D-alanine--poly(phosphoribitol) ligase subunit 1: dltA; membrane protein involved in D-alanine export: dltB; D-alanine transfer protein: dltD; D-alanine--poly(phosphoribitol) ligase subunit 2: dltC.
- UDP-N-acetyl-alpha-D-glucosamine => UDP-2-acetamido-4-dehydro-2,6-dideoxyglucose. UDP-N-acetyl-alpha-D-glucosamine <=> UDP-2-acetamido-4-dehydro-2,6-dideoxyglucose + H2O (R10266, EC 4.2.1.135). Catalysed by UDP-N-acetylglucosamine 4,6-dehydratase: cap8D (MW0127).
- UDP-D-glucose + 1,2-Diacyl-sn-glycerol => beta-Glc-DAG. UDP-D-glucose + 1,2-Diacyl-sn-glycerol <=> UDP + beta-Glc-DAG (R12898, EC 2.4.1.315). Catalysed by processive 1,2-diacylglycerol beta-glucosyltransferase: ORFID:MW0898 (MW0898).
- UDP-D-glucose + beta-Glc-DAG => Glc2-DAG. UDP-D-glucose + beta-Glc-DAG <=> UDP + Glc2-DAG (R12899, EC 2.4.1.315). Catalysed by processive 1,2-diacylglycerol beta-glucosyltransferase: ORFID:MW0898.
- Phosphatidylglycerol + Glc2-DAG => GroP-Glc2DAG. Phosphatidylglycerol + Glc2-DAG <=> 1,2-Diacyl-sn-glycerol + GroP-Glc2DAG (R12900, EC 2.7.8.20). Catalysed by lipoteichoic acid synthase: ORFID:MW0681 (MW0681).
- Phosphatidylglycerol + GroP-Glc2DAG => Polyglycerolphosphate lipoteichoic acid. n Phosphatidylglycerol + GroP-Glc2DAG <=> n 1,2-Diacyl-sn-glycerol + Polyglycerolphosphate lipoteichoic acid (R12901). Catalysed by lipoteichoic acid synthase: ORFID:MW0681.
- Phosphatidylglycerol + GroP-Gal-Glc-DAG => Polyglycerolphosphate lipoteichoic acid. n Phosphatidylglycerol + GroP-Gal-Glc-DAG <=> n 1,2-Diacyl-sn-glycerol + Polyglycerolphosphate lipoteichoic acid (R12813). Catalysed by lipoteichoic acid synthase: ORFID:MW0681.

## Other genes on the map
- MW0939: conserved hypothetical protein [K01005; EC 2.7.8.-]
- msrR (MW1249): peptide methionine sulfoxide reductase regulator MsrR [K01005; EC 2.7.8.-]
- ORFID:MW2230 (MW2230): hypothetical protein, similar to lyt divergon expression attenuator LytR [K01005; EC 2.7.8.-]

## Compounds on the reference map, across all species
UDP-N-acetyl-alpha-D-glucosamine; Choline; D-Alanine; CDP-choline; Phosphatidylglycerol; CDP-glycerol; Choline phosphate; 1,2-Diacyl-sn-glycerol; CDP-ribitol; di-trans,poly-cis-Undecaprenyl diphosphate; UDP-2-acetamido-4-dehydro-2,6-dideoxyglucose; di-trans,poly-cis-Undecaprenyl phosphate; N-Acetyl-beta-D-mannosaminyl-(1->4)-N-acetyl-alpha-D-glucosaminyl-diphospho-ditrans,octacis-undecaprenol; UDP-D-glucose; UDP-D-galactose; UDP-N-acetyl-D-glucosamine; UDP-N-acetyl-D-galactosamine; UDP-N-acetyl-D-mannosamine; beta-GlcNAc-P-undecaprenol; N-Acetyl-alpha-D-glucosaminyl-diphospho-ditrans,octacis-undecaprenol; 4-O-[(2R)-1-Glycerophospho]-N-acetyl-beta-D-mannosaminyl-(1->4)-N-acetyl-alpha-D-glucosaminyl-diphospho-ditrans,octacis-undecaprenol; PolyGroP-WTA; alpha-Glycosylated WTA; Und-PP-GlcNAc-ManNAc-GroP-RboP; PolyRboP-WTA; beta-Glycosylated WTA; (Ala)1 (Glc)1 (GlcNAc)1 (Gro)1 (ManNAc)1 (Rib-ol)2 (*)1 (P)3 (PP-Und)1; (GlcNAc)1 (Gro)2 (ManNAc)1 (P)2 (PP-Und)1; (GlcNAc)1 (Gro)2 (ManNAc)1 (Rib-ol)1 (*)1 (P)3 (PP-Und)1; alpha-O-GlcNAcylated WTA; (Ala)1 (GlcNAc)2 (Gro)2 (ManNAc)1 (Rib-ol)1 (*)1 (P)3 (PP-Und)1; beta-O-GlcNAcylated WTA; (Ala)1 (GlcNAc)2 (Gro)2 (ManNAc)1 (Rib-ol)1 (*)1 (P)3 (PP-Und)1; (GlcNAc)2 (Gro)2 (ManNAc)1 (Rib-ol)1 (*)1 (P)3 (PP-Und)1; (Ala)1 (GlcNAc)2 (Gro)2 (ManNAc)1 (Rib-ol)1 (*)1 (P)3 (PP-Und)1; (Ala)1 (Glc)1 (GlcNAc)1 (Gro)2 (ManNAc)1 (*)1 (P)2 (PP-Und)1; beta-Glc-DAG; Glc2-DAG; GroP-Glc2DAG; Polyglycerolphosphate lipoteichoic acid; (DAG)1 (Glc)2 (GlcNAc)1 (Gro)2 (*)1 (P)2; (Ala)1 (DAG)1 (Glc)2 (GlcNAc)1 (Gro)2 (*)1 (P)2; alpha-Glc-DAG; GalGlc-DAG; GroP-Gal-Glc-DAG; Polyglycerolphosphate lipoteichoic acid; Und-P-Gal; (DAG)1 (Gal)2 (Glc)1 (Gro)2 (*)1 (P)2; (Ala)1 (DAG)1 (Gal)2 (Glc)1 (Gro)2 (*)1 (P)2; UDP-AATGal; (FucNAc4N)1 (PP-Und)1; (FucNAc4N)1 (Glc)1 (PP-Und)1; (FucNAc4N)1 (Glc)1 (Rib-ol)1 (P)1 (PP-Und)1; (FucNAc4N)1 (GalNAc)1 (Glc)1 (Rib-ol)1 (P)1 (PP-Und)1; (FucNAc4N)1 (GalNAc)2 (Glc)1 (Rib-ol)1 (P)1 (PP-Und)1; (Cho)1 (FucNAc4N)1 (GalNAc)2 (Glc)1 (Rib-ol)1 (P)2 (PP-Und)1; (Cho)2 (FucNAc4N)1 (GalNAc)2 (Glc)1 (Rib-ol)1 (P)3 (PP-Und)1; (Cho)4 (FucNAc4N)2 (GalNAc)4 (Glc)2 (Rib-ol)2 (*)1 (P)6 (PP-Und)1; (Cho)4 (DAG)1 (FucNAc4N)2 (GalNAc)4 (Glc)3 (Rib-ol)2 (*)1 (P)6

Name of this pathway: Teichoic acid biosynthesis - Staphylococcus aureus subsp. aureus MW2 (CA-MRSA)
KEGG pathway sam00552
Class: Metabolism > Glycan biosynthesis and metabolism

Teichoic acids (TAs) are a class of cell surface glycopolymers found in the cell wall of Gram-positive bacteria. They are anionic polymers consisting of glycerol phosphate (GroP) or ribitol phosphate (RboP) repeat units linked by phosphodiester bonds. There are two types of teichoic acids: wall teichoic acid (WTA), which is attached to peptidoglycan by a disaccharide linkage unit, and lipoteichoic acid (LTA), which is attached to the plasma membrane by the Glc-DAG anchor. The repat units of both WTA and LTA may further be modified by glycosyl residues and/or D-alanine esters, generating structural variations.

## Related pathways
- Glycerolipid metabolism; Terpenoid backbone biosynthesis
